One subsystem of LPlantarum (Anna-cell/mimeco), a genome-scale metabolic model of an organism or community that the file does not name: 3 reactions and 7 genes.

1. pyruvate:thiamin diphosphate acetaldehydetransferase (decarboxylating), EC 2.2.1.6, 4.1.3.18
   H+ + Pyruvate + TPP → CO2 + 2-Hydroxyethyl-ThPP  (cytosol)
   Genes: WP_003639044.1 and (WP_003641101.1 or WP_003642936.1 or WP_003644083.1 or WP_063491211.1) and WP_022638187.1

2. Acetaldehyde:NADP+ oxidoreductase, EC 1.2.1.4
   H2O + NADP + Acetaldehyde → 2 H+ + NADPH + Acetate  (cytosol)
   Genes: WP_003642338.1

3. 6-Oxohexanoate:NADP oxidoreductase, EC 1.2.1.4
   H2O + NADP + 6-Oxohexanoate ⇌ 2 H+ + NADPH + Adipate  (cytosol)
   Genes: WP_003642338.1

Subsystem: pyruvate fermentation to acetate VIII